bin_48 (msysbio/microbetag): Glutathione metabolism
Organism: an organism or community that the file does not name
3 reactions and 1 gene.
The model file names no subsystems; reactions are grouped by the subsystem or pathway that their identifiers have in BiGG, VMH, KEGG or MetaCyc, so a group may be only a fragment of its pathway.

- 2 Reduced glutathione + Hydrogen peroxide => Oxidized glutathione + 2 H2O in the extracellular space. Glutathione peroxidase (EC 1.11.1.9), encoded by SCN18_26_2_15_R4_B_scaffold_34_422746_423231__.
- 2 Reduced glutathione + Hydrogen peroxide => Oxidized glutathione + 2 H2O in the cytosol. Glutathione peridoxase (EC 1.11.1.9), encoded by SCN18_26_2_15_R4_B_scaffold_34_422746_423231__.
- 5-Oxoproline + ATP + 2 H2O => ADP + L-Glutamate + H+ + Phosphate in the cytosol. 5-Oxoproline amidohydrolase (ATP-hydrolysing) (ir) (EC 3.5.2.9), no gene assigned.